One subsystem of filtered-Reactions.tbl (DriesClose/Validation-PaRMMoSaHN), a genome-scale metabolic model of an organism or community that the file does not name: 4 reactions and 2 genes.

reaction | equation | compartment | EC | gene rule | PMID
deamido-NAD+:ammonia ligase (AMP-forming) | NH3 + ATP + Deamido-NAD => 2 H+ + NAD + AMP + PPi | cytosol | 6.3.5.1 | NOEMGP_07355 | -
Deamido-NAD+:L-glutamine amido-ligase (AMP-forming) | H2O + ATP + L-Glutamine + Deamido-NAD => 2 H+ + NAD + L-Glutamate + AMP + PPi | cytosol | 6.3.5.1 | NOEMGP_07355 | -
Nicotinate D-ribonucleotide:diphosphate phosphoribosyltransferase | PRPP + Niacin => PPi + Nicotinate ribonucleotide | cytosol | 6.3.4.21, 2.4.2.11 | NOEMGP_04425 | -
nicotinic acid mononucleotide pyrophosphorylase | H2O + ATP + PRPP + Niacin => H+ + ADP + Phosphate + PPi + Nicotinate ribonucleotide | cytosol | 6.3.4.21, 2.4.2.11 | NOEMGP_04425 | -

Subsystem: NAD salvage pathway V (PNC V cycle)